De Novo Triacylglycerol Biosynthesis TG(22:0/a-25:0/a-25:0) (SMP0102663, PW103703)

Organism: Mus musculus
Category: Metabolic

Reactions:
1. NADH + Dihydroxyacetone phosphate + Hydrogen Ion => NAD + Glycerol 3-phosphate; catalyst: Glycerol-3-phosphate dehydrogenase [NAD(+)], cytoplasmic (Gpd1)
2. Docosanoyl-CoA + Glycerol 3-phosphate => Coenzyme A + LPA(22:0/0:0); catalyst: Glycerol-3-phosphate acyltransferase 1, mitochondrial (Gpam)
3. Transport: LPA(22:0/0:0) [Mitochondrial Outer Membrane] => LPA(22:0/0:0) [Endoplasmic Reticulum Membrane]
4. Anteisopentacosanoyl-CoA + LPA(22:0/0:0) => Coenzyme A + PA(22:0/a-25:0); catalyst: 1-acyl-sn-glycerol-3-phosphate acyltransferase beta (Agpat2)
5. Water + PA(22:0/a-25:0) => DG(22:0/a-25:0/0:0) + Phosphate; catalyst: Phosphatidate phosphatase LPIN1 (Lpin1)
6. DG(22:0/a-25:0/0:0) + Anteisopentacosanoyl-CoA => Coenzyme A + TG(22:0/a-25:0/a-25:0); catalyst: Diacylglycerol O-acyltransferase 1 (Dgat1)

Linked pathways:
Glycolysis via Dihydroxyacetone phosphate

Proteins:
Diacylglycerol O-acyltransferase 1 (Dgat1, Q9Z2A7); Glycerol-3-phosphate acyltransferase 1, mitochondrial (Gpam, Q61586); Phosphatidate phosphatase LPIN1 (Lpin1, Q91ZP3); 1-acyl-sn-glycerol-3-phosphate acyltransferase beta (Agpat2, Q8K3K7); Glycerol-3-phosphate dehydrogenase [NAD(+)], cytoplasmic (Gpd1, P13707)

Metabolites:
Anteisopentacosanoyl-CoA; Coenzyme A; DG(22:0/a-25:0/0:0); Dihydroxyacetone phosphate; Docosanoyl-CoA; Glycerol 3-phosphate; Hydrogen Ion; LPA(22:0/0:0); NAD; NADH; PA(22:0/a-25:0); Phosphate; TG(22:0/a-25:0/a-25:0); Water

Summary:
A triglyceride (TG, triacylglycerol, TAG, or triacylglyceride) is an ester derived from glycerol and three fatty acids. Triglycerides are the main constituents of body fat in humans and other animals, as well as vegetable fat. They are also present in the blood to enable the bidirectional transference of adipose fat and blood glucose from the liver, and are a major component of human skin oils (Wikipedia). De novo biosynthesis of triglycerides is also known as the phosphatidic acid pathway, and it is mainly associated with the liver and adipose tissue. All membrane-localized enzymes are coloured dark green in the image. First, dihydroxyacetone phosphate (or glycerone phosphate) from glycolysis is used by the cytosolic enzyme glycerol-3-phosphate dehydrogenase [NAD(+)] to synthesize sn-glycerol 3-phosphate. Second, the mitochondrial outer membrane enzyme glycerol-3-phosphate acyltransferase esterifies an acyl-group to the sn-1 position of sn-glycerol 3-phosphate to form 1-acyl-sn-glycerol 3-phosphate (lysophosphatidic acid or LPA). The next three steps are localized to the endoplasmic reticulum membrane. The enzyme 1-acyl-sn-glycerol-3-phosphate acyltransferase converts LPA into phosphatidic acid (1,2-diacyl-sn-glycerol 3-phosphate) by esterifying an acyl-group to the sn-2 position of the glycerol backbone. Next, magnesium-dependent phosphatidate phosphatase catalyzes the conversion of phosphatidic acid into diacylglycerol. Last, the enzyme diacylglycerol O-acyltransferase synthesizes triacylglycerol from diacylglycerol and a fatty acyl-CoA.